One subsystem of SRR9275185.asm1 (Gibbons-Lab/2021_microbiome_course_data), a genome-scale metabolic model of an organism or community that the file does not name: 94 reactions and 9 genes.
The model file names no subsystems; reactions are grouped by the subsystem or pathway that their identifiers have in BiGG, VMH, KEGG or MetaCyc, so a group may be only a fragment of its pathway.

1. 2-acyl-glycerophospho-ethanolamine acyltransferase (n-C14:0)
   2-Acyl-sn-glycero-3-phosphoethanolamine (n-C14:0) + ATP + Tetradecanoate (n-C14:0) -> AMP + Phosphatidylethanolamine (ditetradecanoyl, n-C14:0) + Diphosphate  (cytosol)
   Genes: k141_46_21

2. 2-acyl-glycerophospho-ethanolamine acyltransferase (n-C16:0), EC 2.3.1.40
   2-Acyl-sn-glycero-3-phosphoethanolamine (n-C16:0) + ATP + Hexadecanoate (n-C16:0) -> AMP + Phosphatidylethanolamine (dihexadecanoyl, n-C16:0) + Diphosphate  (cytosol)
   Genes: k141_46_21

3. 2-acyl-glycerophospho-ethanolamine acyltransferase (n-C18:0), EC 2.3.1.40
   2-Acyl-sn-glycero-3-phosphoethanolamine (n-C18:0) + ATP + Octadecanoate (n-C18:0) -> AMP + Phosphatidylethanolamine (dioctadecanoyl, n-C18:0) + Diphosphate  (cytosol)
   Genes: k141_46_21

4. 2-acyl-glycerophospho-ethanolamine acyltransferase (n-C18:1)
   2-Acyl-sn-glycero-3-phosphoethanolamine (n-C18:1) + ATP + Octadecenoate (n-C18:1) -> AMP + Phosphatidylethanolamine (dioctadec-11-enoyl, n-C18:1) + Diphosphate  (cytosol)
   Genes: k141_46_21

5. 2-acyl-glycerophospho-glycerol acyltransferase (n-C14:0)
   2-Acyl-sn-glycero-3-phosphoglycerol (n-C14:0) + ATP + Tetradecanoate (n-C14:0) -> AMP + Phosphatidylglycerol (ditetradecanoyl, n-C14:0) + Diphosphate  (cytosol)
   Genes: k141_46_21

6. 2-acyl-glycerophospho-glycerol acyltransferase (n-C16:0)
   2-Acyl-sn-glycero-3-phosphoglycerol (n-C16:0) + ATP + Hexadecanoate (n-C16:0) -> AMP + Phosphatidylglycerol (dihexadecanoyl, n-C16:0) + Diphosphate  (cytosol)
   Genes: k141_46_21

7. Cardiolipin synthase (n-C16:0)
   2 Phosphatidylglycerol (dihexadecanoyl, n-C16:0) <-> Cardiolipin (tetrahexadecanoyl, n-C16:0) + Glycerol  (cytosol)

8. CLS
   CDP-1,2-dihexadecanoylglycerol + Phosphatidylglycerol (dihexadecanoyl, n-C16:0) <-> Cardiolipin (tetrahexadecanoyl, n-C16:0) + CMP + H+  (cytosol)

9. 2-acyl-glycerophospho-glycerol acyltransferase (n-C18:0)
   2-Acyl-sn-glycero-3-phosphoglycerol (n-C18:0) + ATP + Octadecanoate (n-C18:0) -> AMP + Phosphatidylglycerol (dioctadecanoyl, n-C18:0) + Diphosphate  (cytosol)
   Genes: k141_46_21

10. 2-acyl-glycerophospho-glycerol acyltransferase (n-C18:1)
   2-Acyl-sn-glycero-3-phosphoglycerol (n-C18:1) + ATP + Octadecenoate (n-C18:1) -> AMP + Phosphatidylglycerol (dioctadec-11-enoyl, n-C18:1) + Diphosphate  (cytosol)
   Genes: k141_46_21

11. Acyl-(acyl carrier protein):phosphate acyltransferase (C12:0)
   Dodecanoyl-ACP (n-C12:0ACP) + H+ + Phosphate -> Acyl carrier protein + Dodecanoly-phosphate (n-C12:0)  (cytosol)

12. Acylphosphatase (C12:0)
   Dodecanoly-phosphate (n-C12:0) + H2O -> Dodecanoate (n-C12:0) + 2 H+ + Phosphate  (cytosol)
   Genes: k141_55_181

13. 2-acyl-glycerophospho-ethanolamine acyltransferase (n-C12:0)
   2-Acyl-sn-glycero-3-phosphoethanolamine (n-C12:0) + ATP + Dodecanoate (n-C12:0) -> AMP + Phosphatidylethanolamine (didodecanoyl, n-C12:0) + Diphosphate  (cytosol)
   Genes: k141_46_21

14. 2-acyl-glycerophospho-glycerol acyltransferase (n-C12:0)
   2-Acyl-sn-glycero-3-phosphoglycerol (n-C12:0) + ATP + Dodecanoate (n-C12:0) -> AMP + Phosphatidylglycerol (didodecanoyl, n-C12:0) + Diphosphate  (cytosol)
   Genes: k141_46_21

15. Acyl-(acyl carrier protein):phosphate acyltransferase (C14:1)
   H+ + Phosphate + Cis-tetradec-7-enoyl-[acyl-carrier protein] (n-C14:1) -> Acyl carrier protein + Tetradecanoyl-phosphate (n-C14:1)  (cytosol)

16. Acylphosphatase (C14:1)
   H2O + Tetradecanoyl-phosphate (n-C14:1) -> 2 H+ + Phosphate + Tetradecenoate (n-C14:1)  (cytosol)
   Genes: k141_55_181

17. 2-acyl-glycerophospho-ethanolamine acyltransferase (n-C14:1)
   2-Acyl-sn-glycero-3-phosphoethanolamine (n-C14:1) + ATP + Tetradecenoate (n-C14:1) -> AMP + Phosphatidylethanolamine (ditetradec-7-enoyl, n-C14:1) + Diphosphate  (cytosol)
   Genes: k141_46_21

18. 2-acyl-glycerophospho-glycerol acyltransferase (n-C14:1)
   2-Acyl-sn-glycero-3-phosphoglycerol (n-C14:1) + ATP + Tetradecenoate (n-C14:1) -> AMP + Phosphatidylglycerol (ditetradec-7-enoyl, n-C14:1) + Diphosphate  (cytosol)
   Genes: k141_46_21

19. Acyl-(acyl carrier protein):phosphate acyltransferase (C16:1)
   H+ + Cis-hexadec-9-enoyl-[acyl-carrier protein] (n-C16:1) + Phosphate -> Acyl carrier protein + Hexadecanoyl-phosphate (n-C16:1)  (cytosol)

20. Acylphosphatase (C16:1)
   H2O + Hexadecanoyl-phosphate (n-C16:1) -> 2 H+ + Hexadecenoate (n-C16:1) + Phosphate  (cytosol)
   Genes: k141_55_181

21. 2-acyl-glycerophospho-ethanolamine acyltransferase (n-C16:1)
   2-Acyl-sn-glycero-3-phosphoethanolamine (n-C16:1) + ATP + Hexadecenoate (n-C16:1) -> AMP + Phosphatidylethanolamine (dihexadec-9enoyl, n-C16:1) + Diphosphate  (cytosol)
   Genes: k141_46_21

22. 2-acyl-glycerophospho-glycerol acyltransferase (n-C16:1)
   2-Acyl-sn-glycero-3-phosphoglycerol (n-C16:1) + ATP + Hexadecenoate (n-C16:1) -> AMP + Phosphatidylglycerol (dihexadec-9-enoyl, n-C16:1) + Diphosphate  (cytosol)
   Genes: k141_46_21

23. Diacylglycerol kinase (n-C14:0)
   1,2-Diacyl-sn-glycerol (ditetradecanoyl, n-C14:0) + ATP -> ADP + H+ + 1,2-ditetradecanoyl-sn-glycerol 3-phosphate  (cytosol)

24. CDP-diacylglycerol synthetase (n-C14:0), EC 2.7.7.41
   CTP + H+ + 1,2-ditetradecanoyl-sn-glycerol 3-phosphate -> CDP-1,2-ditetradecanoylglycerol + Diphosphate  (cytosol)
   Genes: k141_58_13

25. Phosphatidylglycerol synthase (n-C14:0)
   CDP-1,2-ditetradecanoylglycerol + Glycerol 3-phosphate -> CMP + H+ + Phosphatidylglycerophosphate (ditetradecanoyl, n-C14:0)  (cytosol)
   Genes: k141_55_72 or k141_62_11

26. Diacylglycerol kinase (n-C14:1)
   1,2-Diacyl-sn-glycerol (ditetradec-7-enoyl, n-C14:1) + ATP -> ADP + H+ + 1,2-ditetradec-7-enoyl-sn-glycerol 3-phosphate  (cytosol)

27. CDP-diacylglycerol synthetase (n-C14:1), EC 2.7.7.41
   CTP + H+ + 1,2-ditetradec-7-enoyl-sn-glycerol 3-phosphate -> CDP-1,2-ditetradec-7-enoylglycerol + Diphosphate  (cytosol)
   Genes: k141_58_13

28. Phosphatidylglycerol synthase (n-C14:1)
   CDP-1,2-ditetradec-7-enoylglycerol + Glycerol 3-phosphate -> CMP + H+ + Phosphatidylglycerophosphate (ditetradec-7-enoyl, n-C14:1)  (cytosol)
   Genes: k141_55_72 or k141_62_11

29. Diacylglycerol kinase (n-C16:0), EC 2.7.1.107
   1,2-Diacyl-sn-glycerol (dihexadecanoyl, n-C16:0) + ATP -> ADP + H+ + 1,2-dihexadecanoyl-sn-glycerol 3-phosphate  (cytosol)
   Genes: k141_27_148

30. CDP-diacylglycerol synthetase (n-C16:0), EC 2.7.7.41
   CTP + H+ + 1,2-dihexadecanoyl-sn-glycerol 3-phosphate -> CDP-1,2-dihexadecanoylglycerol + Diphosphate  (cytosol)
   Genes: k141_58_13

31. CDPPT160
   CDP-1,2-dihexadecanoylglycerol + Myo-Inositol -> CMP + H+ + Phosphatidyl 1D myo inositol  (cytosol)

32. Phosphatidylglycerol synthase (n-C16:0), EC 2.7.8.5
   CDP-1,2-dihexadecanoylglycerol + Glycerol 3-phosphate -> CMP + H+ + Phosphatidylglycerophosphate (dihexadecanoyl, n-C16:0)  (cytosol)
   Genes: k141_55_72 or k141_62_11

33. Diacylglycerol kinase (n-C16:1)
   1,2-Diacyl-sn-glycerol (dihexadec-9-enoyl, n-C16:1) + ATP -> ADP + H+ + 1,2-dihexadec-9-enoyl-sn-glycerol 3-phosphate  (cytosol)

34. CDP-diacylglycerol synthetase (n-C16:1), EC 2.7.7.41
   CTP + H+ + 1,2-dihexadec-9-enoyl-sn-glycerol 3-phosphate -> CDP-1,2-dihexadec-9-enoylglycerol + Diphosphate  (cytosol)
   Genes: k141_58_13

35. Phosphatidylglycerol synthase (n-C16:1), EC 2.7.8.5
   CDP-1,2-dihexadec-9-enoylglycerol + Glycerol 3-phosphate -> CMP + H+ + Phosphatidylglycerophosphate (dihexadec-9-enoyl, n-C16:1)  (cytosol)
   Genes: k141_55_72 or k141_62_11

36. Diacylglycerol kinase (n-C18:0)
   1,2-Diacyl-sn-glycerol (dioctadecanoyl, n-C18:0) + ATP -> ADP + H+ + 1,2-dioctadecanoyl-sn-glycerol 3-phosphate  (cytosol)

37. CDP-diacylglycerol synthetase (n-C18:0), EC 2.7.7.41
   CTP + H+ + 1,2-dioctadecanoyl-sn-glycerol 3-phosphate -> CDP-1,2-dioctadecanoylglycerol + Diphosphate  (cytosol)
   Genes: k141_58_13

38. Phosphatidylglycerol synthase (n-C18:0), EC 2.7.8.5
   CDP-1,2-dioctadecanoylglycerol + Glycerol 3-phosphate -> CMP + H+ + Phosphatidylglycerophosphate (dioctadecanoyl, n-C18:0)  (cytosol)
   Genes: k141_55_72 or k141_62_11

39. Diacylglycerol kinase (n-C18:1)
   1,2-Diacyl-sn-glycerol (dioctadec-11-enoyl, n-C18:1) + ATP -> ADP + H+ + 1,2-dioctadec-11-enoyl-sn-glycerol 3-phosphate  (cytosol)

40. CDP-diacylglycerol synthetase (n-C18:1), EC 2.7.7.41
   CTP + H+ + 1,2-dioctadec-11-enoyl-sn-glycerol 3-phosphate -> CDP-1,2-dioctadec-11-enoylglycerol + Diphosphate  (cytosol)
   Genes: k141_58_13

41. Phosphatidylglycerol synthase (n-C18:1), EC 2.7.8.5
   CDP-1,2-dioctadec-11-enoylglycerol + Glycerol 3-phosphate -> CMP + H+ + Phosphatidylglycerophosphate (dioctadec-11-enoyl, n-C18:1)  (cytosol)
   Genes: k141_55_72 or k141_62_11

42. Glycerol 3 phosphate dehydrogenase  NAD, EC 1.1.1.8, 1.1.1.94
   Dihydroxyacetone phosphate + H+ + NADH <-> Glycerol 3-phosphate + NAD+  (cytosol)
   Genes: k141_70_4

43. Glycerol-3-phosphate acyltransferase (C12:0), EC 2.3.1.15
   Dodecanoyl-ACP (n-C12:0ACP) + Glycerol 3-phosphate -> 1-dodecanoyl-sn-glycerol 3-phosphate + Acyl carrier protein  (cytosol)

44. 1-tetradecanoyl-sn-glycerol 3-phosphate O-acyltransferase (n-C12:0), EC 2.3.1.51
   1-dodecanoyl-sn-glycerol 3-phosphate + Dodecanoyl-ACP (n-C12:0ACP) -> Acyl carrier protein + 1,2-didodecanoyl-sn-glycerol 3-phosphate  (cytosol)
   Genes: k141_55_58

45. CDP-diacylglycerol synthetase (n-C12:0), EC 2.7.7.41
   CTP + H+ + 1,2-didodecanoyl-sn-glycerol 3-phosphate -> CDP-1,2-didodecanoylglycerol + Diphosphate  (cytosol)
   Genes: k141_58_13

46. Phosphatidylglycerol synthase (n-C12:0), EC 2.7.8.5
   CDP-1,2-didodecanoylglycerol + Glycerol 3-phosphate -> CMP + H+ + Phosphatidylglycerophosphate (didodecanoyl, n-C12:0)  (cytosol)
   Genes: k141_55_72 or k141_62_11

47. Glycerol-3-phosphate acyltransferase (C14:1), EC 2.3.1.15
   Glycerol 3-phosphate + Cis-tetradec-7-enoyl-[acyl-carrier protein] (n-C14:1) -> 1-tetradec-7-enoyl-sn-glycerol 3-phosphate + Acyl carrier protein  (cytosol)

48. 1-tetradec-7-enoyl-sn-glycerol 3-phosphate O-acyltransferase (n-C14:1), EC 2.3.1.51
   1-tetradec-7-enoyl-sn-glycerol 3-phosphate + Cis-tetradec-7-enoyl-[acyl-carrier protein] (n-C14:1) -> Acyl carrier protein + 1,2-ditetradec-7-enoyl-sn-glycerol 3-phosphate  (cytosol)
   Genes: k141_55_58

49. Glycerol-3-phosphate acyltransferase (C16:1), EC 2.3.1.15
   Glycerol 3-phosphate + Cis-hexadec-9-enoyl-[acyl-carrier protein] (n-C16:1) -> 1-hexadec-9-enoyl-sn-glycerol 3-phosphate + Acyl carrier protein  (cytosol)

50. 1-hexadec-7-enoyl-sn-glycerol 3-phosphate O-acyltransferase (n-C16:1), EC 2.3.1.51
   1-hexadec-9-enoyl-sn-glycerol 3-phosphate + Cis-hexadec-9-enoyl-[acyl-carrier protein] (n-C16:1) -> Acyl carrier protein + 1,2-dihexadec-9-enoyl-sn-glycerol 3-phosphate  (cytosol)
   Genes: k141_55_58

51. Glycerophosphodiester phosphodiesterase (Glycerophosphocholine), EC 3.1.4.2, 3.1.4.46
   Sn-Glycero-3-phosphocholine + H2O -> Choline + Glycerol 3-phosphate + H+  (cytosol)
   Genes: k141_11_8

52. Glycerophosphodiester phosphodiesterase (Glycerophosphoethanolamine), EC 3.1.4.2, 3.1.4.46
   Sn-Glycero-3-phosphoethanolamine + H2O -> Ethanolamine + Glycerol 3-phosphate + H+  (cytosol)
   Genes: k141_11_8

53. Glycerophosphodiester phosphodiesterase (Glycerophosphoserine), EC 3.1.4.46
   Glycerophosphoserine + H2O -> Glycerol 3-phosphate + H+ + L-Serine  (cytosol)
   Genes: k141_11_8

54. Glycerophosphodiester phosphodiesterase (Glycerophosphoinositol), EC 3.1.4.44
   Sn-Glycero-3-phospho-1-inositol + H2O -> Glycerol 3-phosphate + H+ + Myo-Inositol  (cytosol)
   Genes: k141_11_8

55. Lysophospholipase L2 (2-acylglycerophosphoglycerol, n-C14:1)
   2-Acyl-sn-glycero-3-phosphoglycerol (n-C14:1) + H2O -> Glycerophosphoglycerol + H+ + Tetradecenoate (n-C14:1)  (cytosol)

56. Glycerophosphodiester phosphodiesterase (Glycerophosphoglycerol), EC 3.1.4.46
   Glycerophosphoglycerol + H2O -> Glycerol 3-phosphate + Glycerol + H+  (cytosol)
   Genes: k141_11_8

57. Lysophospholipase L2 (2-acylglycerophosphoglycerol, n-C16:1)
   2-Acyl-sn-glycero-3-phosphoglycerol (n-C16:1) + H2O -> Glycerophosphoglycerol + H+ + Hexadecenoate (n-C16:1)  (cytosol)

58. Phosphatidate phosphatase (periplasmic, n-C14:1)
   H2O + 1,2-ditetradec-7-enoyl-sn-glycerol 3-phosphate -> 1,2-Diacyl-sn-glycerol (ditetradec-7-enoyl, n-C14:1) + Phosphate  (periplasm)

59. Phosphatidate phosphatase (periplasmic, n-C16:0), EC 3.1.3.4
   H2O + 1,2-dihexadecanoyl-sn-glycerol 3-phosphate -> 1,2-Diacyl-sn-glycerol (dihexadecanoyl, n-C16:0) + Phosphate  (periplasm)

60. Phosphatidate phosphatase (periplasmic, n-C16:1)
   H2O + 1,2-dihexadec-9-enoyl-sn-glycerol 3-phosphate -> 1,2-Diacyl-sn-glycerol (dihexadec-9-enoyl, n-C16:1) + Phosphate  (periplasm)

61. Phosphatidylglycerol phosphate phosphatase (periplasm, n-C14:0), EC 3.1.3.27
   H2O + Phosphatidylglycerophosphate (didodecanoyl, n-C12:0) -> Phosphatidylglycerol (didodecanoyl, n-C12:0) + Phosphate  (periplasm)

62. Phospholipase A1 (phosphatidylglycerol, n-C12:0) (periplasm)
   H2O + Phosphatidylglycerol (didodecanoyl, n-C12:0) -> 2-Acyl-sn-glycero-3-phosphoglycerol (n-C12:0) + Dodecanoate (n-C12:0) + H+  (periplasm)

63. Phospholipase A2 (phosphatidylglycerol, n-C12:0) (periplasm)
   H2O + Phosphatidylglycerol (didodecanoyl, n-C12:0) -> 1-Acyl-sn-glycero-3-phosphoglycerol (n-C12:0) + Dodecanoate (n-C12:0) + H+  (periplasm)

64. Lysophospholipase L1 (2-acylglycerophosphoglycerol, n-C12:0) (periplasm)
   1-Acyl-sn-glycero-3-phosphoglycerol (n-C12:0) + H2O -> Dodecanoate (n-C12:0) + Glycerophosphoglycerol + H+  (periplasm)

65. Phosphatidylglycerol phosphate phosphatase (periplasm, n-C14:0)
   H2O + Phosphatidylglycerophosphate (ditetradecanoyl, n-C14:0) -> Phosphatidylglycerol (ditetradecanoyl, n-C14:0) + Phosphate  (periplasm)

66. Cardiolipin synthase (periplasmic, n-C14:0)
   2 Phosphatidylglycerol (ditetradecanoyl, n-C14:0) <-> Cardiolipin (tetratetradecanoyl, n-C14:0) + Glycerol  (periplasm)

67. Cardiolipin hydrolase (periplasm, n-C14:0)
   Cardiolipin (tetratetradecanoyl, n-C14:0) + H2O -> H+ + 1,2-ditetradecanoyl-sn-glycerol 3-phosphate + Phosphatidylglycerol (ditetradecanoyl, n-C14:0)  (periplasm)

68. Phosphatidate phosphatase (periplasmic, n-C14:0)
   H2O + 1,2-ditetradecanoyl-sn-glycerol 3-phosphate -> 1,2-Diacyl-sn-glycerol (ditetradecanoyl, n-C14:0) + Phosphate  (periplasm)

69. Phospholipase A1 (phosphatidylglycerol, n-C14:0) (periplasm)
   H2O + Phosphatidylglycerol (ditetradecanoyl, n-C14:0) -> 2-Acyl-sn-glycero-3-phosphoglycerol (n-C14:0) + H+ + Tetradecanoate (n-C14:0)  (periplasm)

70. Cardiolipin synthase (periplasmic, n-C18:0)
   2 Phosphatidylglycerol (dioctadecanoyl, n-C18:0) <-> Cardiolipin (tetraoctadecanoyl, n-C18:0) + Glycerol  (periplasm)

71. Cardiolipin hydrolase (periplasm, n-C18:0)
   Cardiolipin (tetraoctadecanoyl, n-C18:0) + H2O -> H+ + 1,2-dioctadecanoyl-sn-glycerol 3-phosphate + Phosphatidylglycerol (dioctadecanoyl, n-C18:0)  (periplasm)

72. Phosphatidate phosphatase (periplasmic, n-C18:0)
   H2O + 1,2-dioctadecanoyl-sn-glycerol 3-phosphate -> 1,2-Diacyl-sn-glycerol (dioctadecanoyl, n-C18:0) + Phosphate  (periplasm)

73. Phospholipase A1 (phosphatidylglycerol, n-C18:0) (periplasm)
   H2O + Phosphatidylglycerol (dioctadecanoyl, n-C18:0) -> 2-Acyl-sn-glycero-3-phosphoglycerol (n-C18:0) + H+ + Octadecanoate (n-C18:0)  (periplasm)

74. Cardiolipin synthase (periplasmic, n-C18:1)
   2 Phosphatidylglycerol (dioctadec-11-enoyl, n-C18:1) <-> Cardiolipin (tetraoctadec-11-enoyl, n-C18:1) + Glycerol  (periplasm)

75. Cardiolipin hydrolase (periplasm, n-C18:1)
   Cardiolipin (tetraoctadec-11-enoyl, n-C18:1) + H2O -> H+ + 1,2-dioctadec-11-enoyl-sn-glycerol 3-phosphate + Phosphatidylglycerol (dioctadec-11-enoyl, n-C18:1)  (periplasm)

76. Phosphatidate phosphatase (periplasmic, n-C18:1)
   H2O + 1,2-dioctadec-11-enoyl-sn-glycerol 3-phosphate -> 1,2-Diacyl-sn-glycerol (dioctadec-11-enoyl, n-C18:1) + Phosphate  (periplasm)

77. Phospholipase A1 (phosphatidylglycerol, n-C18:1) (periplasm)
   H2O + Phosphatidylglycerol (dioctadec-11-enoyl, n-C18:1) -> 2-Acyl-sn-glycero-3-phosphoglycerol (n-C18:1) + H+ + Octadecenoate (n-C18:1)  (periplasm)

78. Phosphatidylglycerol phosphate phosphatase (periplasm, n-C14:1)
   H2O + Phosphatidylglycerophosphate (ditetradec-7-enoyl, n-C14:1) -> Phosphatidylglycerol (ditetradec-7-enoyl, n-C14:1) + Phosphate  (periplasm)

79. Phospholipase A1 (phosphatidylglycerol, n-C14:1) (periplasm)
   H2O + Phosphatidylglycerol (ditetradec-7-enoyl, n-C14:1) -> 2-Acyl-sn-glycero-3-phosphoglycerol (n-C14:1) + H+ + Tetradecenoate (n-C14:1)  (periplasm)

80. Phosphatidylglycerol phosphate phosphatase (periplasm, n-C16:0), EC 3.1.3.27
   H2O + Phosphatidylglycerophosphate (dihexadecanoyl, n-C16:0) -> Phosphatidylglycerol (dihexadecanoyl, n-C16:0) + Phosphate  (periplasm)

81. Phospholipase A1 (phosphatidylglycerol, n-C16:0) (periplasm)
   H2O + Phosphatidylglycerol (dihexadecanoyl, n-C16:0) -> 2-Acyl-sn-glycero-3-phosphoglycerol (n-C16:0) + H+ + Hexadecanoate (n-C16:0)  (periplasm)

82. Phosphatidylglycerol phosphate phosphatase (periplasm, n-C16:1), EC 3.1.3.27
   H2O + Phosphatidylglycerophosphate (dihexadec-9-enoyl, n-C16:1) -> Phosphatidylglycerol (dihexadec-9-enoyl, n-C16:1) + Phosphate  (periplasm)

83. Phospholipase A1 (phosphatidylglycerol, n-C16:1) (periplasm)
   H2O + Phosphatidylglycerol (dihexadec-9-enoyl, n-C16:1) -> 2-Acyl-sn-glycero-3-phosphoglycerol (n-C16:1) + H+ + Hexadecenoate (n-C16:1)  (periplasm)

84. Phosphatidylglycerol phosphate phosphatase (periplasm, n-C18:0), EC 3.1.3.27
   H2O + Phosphatidylglycerophosphate (dioctadecanoyl, n-C18:0) -> Phosphatidylglycerol (dioctadecanoyl, n-C18:0) + Phosphate  (periplasm)

85. Phosphatidylglycerol phosphate phosphatase (periplasm, n-C18:1), EC 3.1.3.27
   H2O + Phosphatidylglycerophosphate (dioctadec-11-enoyl, n-C18:1) -> Phosphatidylglycerol (dioctadec-11-enoyl, n-C18:1) + Phosphate  (periplasm)

86. Phospholipase A1 (phosphatidylethanolamine, n-C12:0) (periplasm)
   H2O + Phosphatidylethanolamine (didodecanoyl, n-C12:0) -> 2-Acyl-sn-glycero-3-phosphoethanolamine (n-C12:0) + Dodecanoate (n-C12:0) + H+  (periplasm)

87. Phospholipase A1 (phosphatidylethanolamine, n-C14:0) (periplasm)
   H2O + Phosphatidylethanolamine (ditetradecanoyl, n-C14:0) -> 2-Acyl-sn-glycero-3-phosphoethanolamine (n-C14:0) + H+ + Tetradecanoate (n-C14:0)  (periplasm)

88. Phospholipase A1 (phosphatidylethanolamine, n-C14:1) (periplasm)
   H2O + Phosphatidylethanolamine (ditetradec-7-enoyl, n-C14:1) -> 2-Acyl-sn-glycero-3-phosphoethanolamine (n-C14:1) + H+ + Tetradecenoate (n-C14:1)  (periplasm)

89. Phospholipase A1 (phosphatidylethanolamine, n-C16:0) (periplasm), EC 3.1.1.32
   H2O + Phosphatidylethanolamine (dihexadecanoyl, n-C16:0) -> 2-Acyl-sn-glycero-3-phosphoethanolamine (n-C16:0) + H+ + Hexadecanoate (n-C16:0)  (periplasm)

90. Phospholipase A1 (phosphatidylethanolamine, n-C16:1) (periplasm)
   H2O + Phosphatidylethanolamine (dihexadec-9enoyl, n-C16:1) -> 2-Acyl-sn-glycero-3-phosphoethanolamine (n-C16:1) + H+ + Hexadecenoate (n-C16:1)  (periplasm)

91. Phospholipase A1 (phosphatidylethanolamine, n-C18:0) (periplasm), EC 3.1.1.32
   H2O + Phosphatidylethanolamine (dioctadecanoyl, n-C18:0) -> 2-Acyl-sn-glycero-3-phosphoethanolamine (n-C18:0) + H+ + Octadecanoate (n-C18:0)  (periplasm)

92. Phospholipase A1 (phosphatidylethanolamine, n-C18:1) (periplasm)
   H2O + Phosphatidylethanolamine (dioctadec-11-enoyl, n-C18:1) -> 2-Acyl-sn-glycero-3-phosphoethanolamine (n-C18:1) + H+ + Octadecenoate (n-C18:1)  (periplasm)

93. Phospholipase A2 (phosphatidate, n-C12:0) (periplasm), EC 3.1.1.4
   H2O + 1,2-didodecanoyl-sn-glycerol 3-phosphate -> 1-dodecanoyl-sn-glycerol 3-phosphate + Dodecanoate (n-C12:0) + H+  (periplasm)

94. Lysophospholipase L1 (2-acylglycerophosphotidate, n-C12:0) (periplasm), EC 3.1.1.5
   1-dodecanoyl-sn-glycerol 3-phosphate + H2O -> Dodecanoate (n-C12:0) + Glycerol 3-phosphate + H+  (periplasm)

Subsystem: Glycerophospholipid metabolism